Organism: Mus musculus
Category: Metabolite Pathway / Metabolic
Propagated by homology from SMP0017923

Description
A triglyceride (TG, triacylglycerol, TAG, or triacylglyceride) is an ester derived from glycerol and three fatty acids. Triglycerides are the main constituents of body fat in humans and other animals, as well as vegetable fat. They are also present in the blood to enable the bidirectional transference of adipose fat and blood glucose from the liver, and are a major component of human skin oils (Wikipedia). De novo biosynthesis of triglycerides is also known as the phosphatidic acid pathway, and it is mainly associated with the liver and adipose tissue. All membrane-localized enzymes are coloured dark green in the image. First, dihydroxyacetone phosphate (or glycerone phosphate) from glycolysis is used by the cytosolic enzyme glycerol-3-phosphate dehydrogenase [NAD(+)] to synthesize sn-glycerol 3-phosphate. Second, the mitochondrial outer membrane enzyme glycerol-3-phosphate acyltransferase esterifies an acyl-group to the sn-1 position of sn-glycerol 3-phosphate to form 1-acyl-sn-glycerol 3-phosphate (lysophosphatidic acid or LPA). The next three steps are localized to the endoplasmic reticulum membrane. The enzyme 1-acyl-sn-glycerol-3-phosphate acyltransferase converts LPA into phosphatidic acid (1,2-diacyl-sn-glycerol 3-phosphate) by esterifying an acyl-group to the sn-2 position of the glycerol backbone. Next, magnesium-dependent phosphatidate phosphatase catalyzes the conversion of phosphatidic acid into diacylglycerol. Last, the enzyme diacylglycerol O-acyltransferase synthesizes triacylglycerol from diacylglycerol and a fatty acyl-CoA.

Proteins
Diacylglycerol O-acyltransferase 1 (Dgat1, Q9Z2A7); Glycerol-3-phosphate acyltransferase 1, mitochondrial (Gpam, Q61586); Phosphatidate phosphatase LPIN1 (Lpin1, Q91ZP3); 1-acyl-sn-glycerol-3-phosphate acyltransferase beta (Agpat2, Q8K3K7); Glycerol-3-phosphate dehydrogenase [NAD(+)], cytoplasmic (Gpd1, P13707)

Metabolites
Clupanodonoyl-CoA; Coenzyme A; DG(16:0/22:1(13Z)/0:0); Dihydroxyacetone phosphate; Erucoyl-CoA; Glycerol 3-phosphate; Hydrogen Ion; LPA(16:0/0:0); NAD; NADH; PA(16:0/22:1(13Z)); Palmityl-CoA; Phosphate; TG(16:0/22:1(13Z)/22:5(7Z,10Z,13Z,16Z,19Z)); Water

Reactions and transport
1. NADH + Dihydroxyacetone phosphate + Hydrogen Ion => NAD + Glycerol 3-phosphate; catalysed by Glycerol-3-phosphate dehydrogenase [NAD(+)], cytoplasmic (Gpd1)
2. Palmityl-CoA + Glycerol 3-phosphate => Coenzyme A + LPA(16:0/0:0); catalysed by Glycerol-3-phosphate acyltransferase 1, mitochondrial (Gpam)
3. Transport: LPA(16:0/0:0) [Mitochondrial Outer Membrane] => LPA(16:0/0:0) [Endoplasmic Reticulum Membrane]
4. LPA(16:0/0:0) + Erucoyl-CoA => Coenzyme A + PA(16:0/22:1(13Z)); catalysed by 1-acyl-sn-glycerol-3-phosphate acyltransferase beta (Agpat2)
5. Water + PA(16:0/22:1(13Z)) => DG(16:0/22:1(13Z)/0:0) + Phosphate; catalysed by Phosphatidate phosphatase LPIN1 (Lpin1)
6. Clupanodonoyl-CoA + DG(16:0/22:1(13Z)/0:0) => Coenzyme A + TG(16:0/22:1(13Z)/22:5(7Z,10Z,13Z,16Z,19Z)); catalysed by Diacylglycerol O-acyltransferase 1 (Dgat1)

Linked pathways
Glycolysis via Dihydroxyacetone phosphate

References
PMID 8944226, PMID 3027100, PMID 3755721, PMID 3015943, PMID 11792863, PMID 11138012, PMID 16141072

Pathway: De Novo Triacylglycerol Biosynthesis TG(16:0/22:1(13Z)/22:5(7Z,10Z,13Z,16Z,19Z)) (SMP0065440, PW066450)